Generated by homology with MetaCyc database (JunGeng/Microbiota-D3): C4 photosynthetic carbon assimilation cycle, NAD-ME type
Organism: Bacteroides xylanisolvens
4 reactions and 4 genes.

reaction | equation | compartment | EC | gene rule | PMID
carbonic anhydrase;carbonate dehydratase;beta-carbonic anhydrase | hydrogencarbonate + H+ <=> CO2 + H2O | system | 4.2.1.1 | WP_141409473.1 | 2433278
alanine aminotransferase;alanine:2-oxoglutarate aminotransferase;alanine transaminase;glutamatemdashpyruvate aminotransferase;L-alanine:2-oxoglutarate aminotransferase | 2-oxoglutarate + L-alanine <=> L-glutamate + pyruvate | system | 2.6.1.2 | INE92_RS10360 [WP_007757808.1] | -
aspartate aminotransferase;aspartate transaminase | 2-oxoglutarate + L-aspartate <=> L-glutamate + oxaloacetate | system | 2.6.1.1 | INE92_RS15210 [WP_004306402.1] | -
malate dehydrogenase;malate dehydrogenase (NAD-linked);malate dehydrogenase (NAD) | (S)-malate + NAD+ <=> NADH + oxaloacetate + H+ | system | 1.1.1.37 | mdh [WP_004297234.1] | -

Genes: WP_141409473.1, INE92_RS10360, INE92_RS15210, mdh